Pyrimidine metabolism - Aquimarina sp. TRL1
KEGG pathway aqr00240
Organism: Aquimarina sp. TRL1 (Prokaryotes > Bacteria > Bacteroidota > Aquimarina)
Projected from a reference pathway through KEGG orthologs, so not all of it need apply to this organism.
Only part of this genome's gene assignments is listed here.
Class: Metabolism > Nucleotide metabolism

[Reactions]
L-Glutamine => Carbamoyl phosphate. 2 ATP + L-Glutamine + HCO3- + H2O <=> 2 ADP + Orthophosphate + L-Glutamate + Carbamoyl phosphate (R00575, EC 6.3.5.5). Catalysed by carbamoyl-phosphate synthase large subunit: carB (HN014_15570); carbamoyl-phosphate synthase small subunit: carA (HN014_01910).
Orotidine 5'-phosphate => UMP. Orotidine 5'-phosphate <=> UMP + CO2 (R00965, EC 4.1.1.23). Catalysed by orotidine-5'-phosphate decarboxylase: pyrF (HN014_13395).
dUTP => dUMP. dUTP + H2O <=> dUMP + Diphosphate (R02100, EC 3.6.1.23). Catalysed by dUTP diphosphatase: dut (HN014_07390).
UMP <=> UDP. ATP + UMP <=> ADP + UDP (R00158, EC 2.7.4.22). Catalysed by uridylate kinase: HN014_09395.
Uracil => UMP. UMP + Diphosphate <=> Uracil + 5-Phospho-alpha-D-ribose 1-diphosphate (R00966, EC 2.4.2.9). Catalysed by uracil phosphoribosyltransferase: upp (HN014_05830).
UMP => Uridine. UMP + H2O <=> Uridine + Orthophosphate (R00963, EC 3.1.3.5). Catalysed by 5'/3'-nucleotidase: surE (HN014_09110).
Uridine => UMP. ATP + Uridine <=> ADP + UMP (R00964, EC 2.7.1.48). Catalysed by uridine kinase: udk (HN014_14145).
Uridine => UMP. UTP + Uridine <=> UDP + UMP (R00967). Catalysed by uridine kinase: udk.
Uridine => UMP. GTP + Uridine <=> GDP + UMP (R00968, EC 2.7.1.48). Catalysed by uridine kinase: udk.
Uridine => UMP. ITP + Uridine <=> IDP + UMP (R00970). Catalysed by uridine kinase: udk.
Uridine => UMP. dGTP + Uridine <=> dGDP + UMP (R01880). Catalysed by uridine kinase: udk.
Uridine => UMP. dTTP + Uridine <=> dTDP + UMP (R02097). Catalysed by uridine kinase: udk.
Uridine => UMP. dCTP + Uridine <=> dCDP + UMP (R02327). Catalysed by uridine kinase: udk.
Uridine => UMP. dUTP + Uridine <=> dUDP + UMP (R02332). Catalysed by uridine kinase: udk.
dUMP => Deoxyuridine. dUMP + H2O <=> Deoxyuridine + Orthophosphate (R02102, EC 3.1.3.5). Catalysed by 5'/3'-nucleotidase: surE.
dTMP => Thymidine. dTMP + H2O <=> Thymidine + Orthophosphate (R01569, EC 3.1.3.5). Catalysed by 5'/3'-nucleotidase: surE.
dTTP => dTMP. dTTP + H2O <=> dTMP + Diphosphate (R11323, EC 3.6.1.-). Catalysed by nucleoside triphosphate pyrophosphatase: maf (HN014_19295).
UTP => UMP. UTP + H2O <=> UMP + Diphosphate (R00662, EC 3.6.1.-). Catalysed by nucleoside triphosphate pyrophosphatase: maf.
CTP => CMP. CTP + H2O <=> CMP + Diphosphate (R00515, EC 3.6.1.-). Catalysed by nucleoside triphosphate pyrophosphatase: maf.
Cytidine => CMP. ATP + Cytidine <=> ADP + CMP (R00513, EC 2.7.1.48). Catalysed by uridine kinase: udk.
CMP => Cytidine. CMP + H2O <=> Cytidine + Orthophosphate (R00511, EC 3.1.3.5). Catalysed by 5'/3'-nucleotidase: surE.
Cytidine => CMP. UTP + Cytidine <=> UDP + CMP (R00516). Catalysed by uridine kinase: udk.
CMP <=> CDP. ATP + CMP <=> ADP + CDP (R00512, EC 2.7.4.25). Catalysed by CMP/dCMP kinase: HN014_18615.
dCMP => Deoxycytidine. dCMP + H2O <=> Deoxycytidine + Orthophosphate (R01664, EC 3.1.3.5). Catalysed by 5'/3'-nucleotidase: surE.
dCMP <=> dCDP. ATP + dCMP <=> ADP + dCDP (R01665, EC 2.7.4.25). Catalysed by CMP/dCMP kinase: HN014_18615.
Deoxycytidine => Deoxyuridine. Deoxycytidine + H2O <=> Deoxyuridine + Ammonia (R02485, EC 3.5.4.5). Catalysed by cytidine deaminase: cdd (HN014_09315).
Cytidine => CMP. GTP + Cytidine <=> GDP + CMP (R00517, EC 2.7.1.48). Catalysed by uridine kinase: udk.
Cytidine => CMP. dATP + Cytidine <=> dADP + CMP (R01548). Catalysed by uridine kinase: udk.
Cytidine => Uridine. Cytidine + H2O <=> Uridine + Ammonia (R01878, EC 3.5.4.5). Catalysed by cytidine deaminase: cdd.
Cytidine => CMP. dGTP + Cytidine <=> dGDP + CMP (R02091). Catalysed by uridine kinase: udk.
Cytidine => CMP. dCTP + Cytidine <=> dCDP + CMP (R02371). Catalysed by uridine kinase: udk.
Cytidine => CMP. dUTP + Cytidine <=> dUDP + CMP (R02372). Catalysed by uridine kinase: udk.
3'-UMP => Uridine. 3'-UMP + H2O <=> Uridine + Orthophosphate (R01877, EC 3.1.3.6). Catalysed by 5'/3'-nucleotidase: surE.
3'-CMP => Cytidine. 3'-CMP + H2O <=> Cytidine + Orthophosphate (R02370, EC 3.1.3.6). Catalysed by 5'/3'-nucleotidase: surE.
